Cell cycle - Caulobacter - Brucella melitensis NI
KEGG pathway bmw04112
Organism: Brucella melitensis NI (Prokaryotes > Bacteria > Alphaproteobacteria > Brucella)
Genes are placed on KEGG's reference pathway by orthology. The organism may not use every step.
Class: Cellular Processes > Cell growth and death

## Interactions and regulation (reference wiring, genes placed by orthology)
  Key: -> activation, -| inhibition, => induced expression, =| repressed expression, --- binding, -+- dissociation, ..> indirect effect, -/- lost interaction, ... state change.
  BMNI_I0620 [pleC] -> BMNI_II0575 [pleD] (phosphorylation)
  BMNI_I0620 [pleC] -| BMNI_II0576 [divK] (dephosphorylation)
  BMNI_I0620 [pleC] --- BMNI_I0586 [divJ]
  BMNI_II0576 [divK] -| BMNI_I1013 [cckA]
  BMNI_I1013 [cckA] -> BMNI_I1537 [chpT] (phosphorylation)
  BMNI_I1537 [chpT] -> BMNI_I1538 [ctrA] (phosphorylation)
  BMNI_I1537 [chpT] -| BMNI_II0044 [cpdR] (phosphorylation)
  BMNI_I1538 [ctrA] => BMNI_II0576 [divK]; BMNI_I1380 [ftsQ]; BMNI_I1378 [ftsZ]; BMNI_I1379 [ftsA]; BMNI_I1385 [ftsW]; BMNI_I1384 [murG]; BMNI_I0502 [ccrM]; BMNI_II0575 [pleD]
  BMNI_I0586 [divJ] -> BMNI_II0576 [divK]; BMNI_II0575 [pleD] (phosphorylation)
  BMNI_I0001 [dnaA] => BMNI_I0463 [dnaB]
  BMNI_I1079 [lon] -| BMNI_I0502 [ccrM]
  the complex of BMNI_I1081 [clpP] + BMNI_I1080 [clpX] -| BMNI_I1538 [ctrA]
  the complex of BMNI_I1081 [clpP] + BMNI_I1080 [clpX] -| BMNI_II0044 [cpdR]

## Genes
  BMNI_I1079: ATP-dependent protease La [K01338; EC 3.4.21.53]
  BMNI_I1081: ATP-dependent Clp protease proteolytic subunit [K01358; EC 3.4.21.92]
  BMNI_I0001: chromosomal replication initiation protein [K02313]
  BMNI_I0463: replicative DNA helicase [K02314; EC 5.6.2.3]
  BMNI_II0575: response regulator PleD [K02488; EC 2.7.7.65]
  BMNI_I1384: undecaprenyldiphospho-muramoylpentapeptide beta-N-acetylglucosaminyltransferase [K02563; EC 2.4.1.227]
  BMNI_I1378: cell division protein FtsZ [K03531]
  BMNI_I1080: ATP-dependent Clp protease, ATP-binding subunit ClpX [K03544]
  BMNI_I1385: cell division protein FtsW [K03588; EC 2.4.99.28]
  BMNI_I1380: cell division protein FtsQ [K03589]
  BMNI_I1379: cell division protein FtsA [K03590]
  BMNI_I0620: PAS domain S-box-containing protein [K07716; EC 2.7.13.3]
  BMNI_I0586: integral membrane sensor signal transduction histidine kinase [K11357; EC 2.7.13.3]
  BMNI_II0576: polar differentiation response regulator [K11443]
  BMNI_I1125: membrane-associated zinc metalloprotease [K11749; EC 3.4.24.-]
  BMNI_I0502: Modification methylase HinfI [K13581; EC 2.1.1.72]
  BMNI_I1538: hypothetical protein [K13584]
  BMNI_I1013: PAS domain S-box-containing protein [K13587; EC 2.7.13.3]
  BMNI_I1537: hypothetical protein [K13588]
  BMNI_II0044: response regulator receiver protein [K13589]
